Lactobacillus delbrueckii subsp. lactis DSM 20072 (Tjmoutinho/Lactobacillus): Retinol metabolism
Organism: Lactobacillus delbrueckii subsp. lactis DSM 20072
4 reactions and 4 genes.
The model file names no subsystems; reactions are grouped by the subsystem or pathway that their identifiers have in BiGG, VMH, KEGG or MetaCyc, so a group may be only a fragment of its pathway.

1. Palmitoyl-CoA:retinol O-acyltransferase (rxn01701_c), EC 2.3.1.76
   Palmitoyl-CoA + Retinol <=> CoA + Retinol palmitate  (cytosol)
   Genes: 888027_._6_._peg_._31

2. Acyl-CoA:retinol O-acyltransferase (rxn06160_c), EC 2.3.1.76
   Retinol + Acyl-CoA <=> CoA + H+ + Retinyl ester  (cytosol)
   Genes: 888027_._6_._peg_._31

3. Retinol:NAD+ oxidoreductase (rxn01530_c), EC 1.1.1.1, 1.1.1.105
   NAD + Retinol <=> NADH + H+ + Retinal  (cytosol)
   Genes: 888027_._6_._peg_._1153 or 888027_._6_._peg_._1187 or 888027_._6_._peg_._1287

4. Palmitoyl-CoA:retinol O-acyltransferase (rxn11892_c), EC 2.3.1.76
   Palmitoyl-CoA + 11-cis-Retinol <=> CoA + 11-cis-Retinyl palmitate  (cytosol)
   Genes: 888027_._6_._peg_._31